Model Exported from COBRA Toolbox (emilpaulitz/PCM), a genome-scale metabolic model of Arabidopsis thaliana: subsystems with one or two reactions (part 1 of 4)

1. L-glutamate:ferredoxin oxidoreductase (transaminating), EC 1.4.7.1
   alpha-Ketoglutarate, 2-Oxoglutarate + Glutamine + 2 H+, proton + 2 Reduced ferredoxin => 2 Glutamate + 2 Oxidized ferredoxin  (chloroplast)
   Genes: GLU2 [AT2G41220] or GLU1 [AT5G04140] or GLT1 [AT5G53460] or lcl_NC_003071.7_prot_NP_181655.1_6232 or lcl_NC_003076.8_prot_NP_001190529.1_8283 or lcl_NC_003076.8_prot_NP_001190530.1_8284 or lcl_NC_003076.8_prot_NP_200158.2_8282 or lcl_NC_003076.8_prot_NP_568134.1_584 or lcl_NC_003076.8_prot_NP_850763.1_583
Subsystem: MetaCyc:L-glutamate biosynthesis V

1. L-glutamate:ferredoxin oxidoreductase (transaminating), EC 1.4.7.1
   alpha-Ketoglutarate, 2-Oxoglutarate + Glutamine + 2 H+, proton + 2 Reduced ferredoxin => 2 Glutamate + 2 Oxidized ferredoxin  (chloroplast)
   Genes: GLU2 [AT2G41220] or GLU1 [AT5G04140] or GLT1 [AT5G53460] or lcl_NC_003071.7_prot_NP_181655.1_6232 or lcl_NC_003076.8_prot_NP_001190529.1_8283 or lcl_NC_003076.8_prot_NP_001190530.1_8284 or lcl_NC_003076.8_prot_NP_200158.2_8282 or lcl_NC_003076.8_prot_NP_568134.1_584 or lcl_NC_003076.8_prot_NP_850763.1_583
2. Gln synthetase, EC 6.3.1.2
   Adenosine 5-triphosphate + Ammonia + Glutamate => Adenosine 5-diphosphate + Orthophosphate + Glutamine + H+, proton  (chloroplast)
   Genes: GS2 [AT5G35630] or lcl_NC_003070.9_prot_NP_001031240.1_9928 or lcl_NC_003070.9_prot_NP_001185327.1_9927 or lcl_NC_003070.9_prot_NP_175280.1_6962 or lcl_NC_003070.9_prot_NP_176794.1_9926 or lcl_NC_003074.8_prot_NP_188409.1_3329 or lcl_NC_003076.8_prot_NP_001031969.1_5068 or lcl_NC_003076.8_prot_NP_001078639.1_5066 or lcl_NC_003076.8_prot_NP_001331815.1_2822 or lcl_NC_003076.8_prot_NP_198413.1_5067 or lcl_NC_003076.8_prot_NP_198576.1_5373 or lcl_NC_003076.8_prot_NP_568335.1_2821
Subsystem: MetaCyc:ammonia assimilation cycle II

1. L-glutamate:ferredoxin oxidoreductase (transaminating), EC 1.4.7.1
   alpha-Ketoglutarate, 2-Oxoglutarate + Glutamine + 2 H+, proton + 2 Reduced ferredoxin => 2 Glutamate + 2 Oxidized ferredoxin  (chloroplast)
   Genes: GLU2 [AT2G41220] or GLU1 [AT5G04140] or GLT1 [AT5G53460] or lcl_NC_003071.7_prot_NP_181655.1_6232 or lcl_NC_003076.8_prot_NP_001190529.1_8283 or lcl_NC_003076.8_prot_NP_001190530.1_8284 or lcl_NC_003076.8_prot_NP_200158.2_8282 or lcl_NC_003076.8_prot_NP_568134.1_584 or lcl_NC_003076.8_prot_NP_850763.1_583
2. Gln synthetase, EC 6.3.1.2
   Adenosine 5-triphosphate + Ammonia + Glutamate => Adenosine 5-diphosphate + Orthophosphate + Glutamine + H+, proton  (chloroplast)
   Genes: GS2 [AT5G35630] or lcl_NC_003070.9_prot_NP_001031240.1_9928 or lcl_NC_003070.9_prot_NP_001185327.1_9927 or lcl_NC_003070.9_prot_NP_175280.1_6962 or lcl_NC_003070.9_prot_NP_176794.1_9926 or lcl_NC_003074.8_prot_NP_188409.1_3329 or lcl_NC_003076.8_prot_NP_001031969.1_5068 or lcl_NC_003076.8_prot_NP_001078639.1_5066 or lcl_NC_003076.8_prot_NP_001331815.1_2822 or lcl_NC_003076.8_prot_NP_198413.1_5067 or lcl_NC_003076.8_prot_NP_198576.1_5373 or lcl_NC_003076.8_prot_NP_568335.1_2821
Subsystem: MetaCyc:glutamate-glutamine shuttle

1. L-glutamate:NAD+ oxidoreductase (transaminating), EC 1.4.1.14
   NADH + alpha-Ketoglutarate, 2-Oxoglutarate + Glutamine + H+, proton => NAD+ + 2 Glutamate  (chloroplast)
   Genes: lcl_NC_003076.8_prot_NP_001190529.1_8283 or lcl_NC_003076.8_prot_NP_001190530.1_8284 or lcl_NC_003076.8_prot_NP_200158.2_8282
Subsystem: MetaCyc:L-glutamate biosynthesis IV

1. L-glutamate:NAD+ oxidoreductase (transaminating), EC 1.4.1.14
   NADH + alpha-Ketoglutarate, 2-Oxoglutarate + Glutamine + H+, proton => NAD+ + 2 Glutamate  (chloroplast)
   Genes: lcl_NC_003076.8_prot_NP_001190529.1_8283 or lcl_NC_003076.8_prot_NP_001190530.1_8284 or lcl_NC_003076.8_prot_NP_200158.2_8282
2. Gln synthetase, EC 6.3.1.2
   Adenosine 5-triphosphate + Ammonia + Glutamate => Adenosine 5-diphosphate + Orthophosphate + Glutamine + H+, proton  (chloroplast)
   Genes: GS2 [AT5G35630] or lcl_NC_003070.9_prot_NP_001031240.1_9928 or lcl_NC_003070.9_prot_NP_001185327.1_9927 or lcl_NC_003070.9_prot_NP_175280.1_6962 or lcl_NC_003070.9_prot_NP_176794.1_9926 or lcl_NC_003074.8_prot_NP_188409.1_3329 or lcl_NC_003076.8_prot_NP_001031969.1_5068 or lcl_NC_003076.8_prot_NP_001078639.1_5066 or lcl_NC_003076.8_prot_NP_001331815.1_2822 or lcl_NC_003076.8_prot_NP_198413.1_5067 or lcl_NC_003076.8_prot_NP_198576.1_5373 or lcl_NC_003076.8_prot_NP_568335.1_2821
Subsystem: MetaCyc:ammonia assimilation cycle I

1. glutathione:NADP+ oxidoreductase, EC 1.8.1.7
   NADPH + H+, proton + Glutathione disulfide => NADP+ + 2 Glutathione  (chloroplast)
   Genes: GR [AT3G54660] or lcl_NC_003074.8_prot_NP_191026.1_7773
2. glutathione:hydrogen-peroxide oxidoreductase, EC 1.11.1.9
   Hydrogen peroxide + 2 Glutathione => 2 H2O, water + Glutathione disulfide  (chloroplast)
   Genes: lcl_NC_003075.7_prot_NP_001328811.1_5824 or lcl_NC_003075.7_prot_NP_194915.2_5823
   Note: Imported from aragem model, gpr from Uniprot
Subsystem: MetaCyc:glutathione-peroxide redox reactions

1. ATP:UMP phosphotransferase, EC 2.7.4.14, 2.7.4.22
   Adenosine 5-triphosphate + Uridine 5-phosphate <=> Adenosine 5-diphosphate + Uridine diphosphate  (chloroplast)
   Genes: AT3G18680 or lcl_NC_003074.8_prot_NP_001327269.1_3487 or lcl_NC_003074.8_prot_NP_188498.1_3488
2. ATP:UDP phosphotransferase, EC 2.7.4.6
   Adenosine 5-triphosphate + Uridine diphosphate => Adenosine 5-diphosphate + Uridine triphosphate  (chloroplast)
   Genes: NDPK2 [AT5G63310] or lcl_NC_003075.7_prot_NP_001190817.1_4229 or lcl_NC_003075.7_prot_NP_192839.1_1559 or lcl_NC_003075.7_prot_NP_567690.1_4233 or lcl_NC_003076.8_prot_NP_568970.2_10125
Subsystem: MetaCyc:UTP and CTP de novo biosynthesis

1. L-serine ammonia-lyase, EC 4.3.1.19, 4.3.1.17
   Serine => Ammonia + Pyruvate  (chloroplast)
   Genes: OMR1 [AT3G10050] or lcl_NC_003074.8_prot_NP_187616.1_1757
Subsystem: MetaCyc:glycine degradation

1. acetaldehyde:NAD+ oxidoreductase, EC 1.2.1.3, 1.2.1.5
   H2O, water + NAD+ + Acetaldehyde => NADH + Acetate + 2 H+, proton  (chloroplast)
   Genes: lcl_NC_003075.7_prot_NP_001329319.1_6329 or lcl_NC_003075.7_prot_NP_001329320.1_6328 or lcl_NC_003075.7_prot_NP_567962.1_6326 or lcl_NC_003075.7_prot_NP_974679.1_6327
   Note: Imported from aragem model, gpr from Uniprot
2. Acetate:CoA ligase (AMP-forming), EC 6.2.1.1
   Adenosine 5-triphosphate + CoA + Acetate => Diphosphate, Pyrophosphate + Adenosine 5-monophosphate + [FA0705] CoA 2:0 [Acetyl coenzyme A]  (chloroplast)
   Genes: OPCL1 [AT1G20510] or lcl_NC_003076.8_prot_NP_001031974.2_5229 or lcl_NC_003076.8_prot_NP_001331094.1_5231 or lcl_NC_003076.8_prot_NP_001331095.1_5230 or lcl_NC_003076.8_prot_NP_001331096.1_5234 or lcl_NC_003076.8_prot_NP_001331097.1_5232 or lcl_NC_003076.8_prot_NP_198504.1_5233
Subsystem: MetaCyc:ethanol degradation II

1. ATP:L-glutamate 5-phosphotransferase, EC 2.7.2.11
   Adenosine 5-triphosphate + Glutamate + 2 H+, proton => Adenosine 5-diphosphate + L-gamma-glutamyl  (chloroplast)
   Genes: lcl_NC_003071.7_prot_NP_001189714.1_5923 or lcl_NC_003071.7_prot_NP_001189715.1_5921 or lcl_NC_003071.7_prot_NP_181510.1_5922 or lcl_NC_003071.7_prot_NP_973641.1_5924 or lcl_NC_003074.8_prot_NP_001118846.1_7961 or lcl_NC_003074.8_prot_NP_191120.2_7960
2. L-glutamate-5-semialdehyde:NADP+ 5-oxidoreductase (phosphorylating), EC 1.2.1.41
   NADPH + L-gamma-glutamyl => NADP+ + Orthophosphate + H+, proton + L-glutamic  (chloroplast)
   Genes: lcl_NC_003071.7_prot_NP_001189714.1_5923 or lcl_NC_003071.7_prot_NP_001189715.1_5921 or lcl_NC_003071.7_prot_NP_181510.1_5922 or lcl_NC_003071.7_prot_NP_973641.1_5924 or lcl_NC_003074.8_prot_NP_001118846.1_7961 or lcl_NC_003074.8_prot_NP_191120.2_7960
Subsystem: MetaCyc:L-ornithine biosynthesis II

1. L-glutamine amidohydrolase, EC 1.4.7.1, 2.6.1.85, 6.3.4.2, 6.3.5.5
   H2O, water + Glutamine => Ammonia + Glutamate  (chloroplast)
   Genes: emb1997 [AT2G28880] or GLU2 [AT2G41220] or CARA [AT3G27740] or GLU1 [AT5G04140] or GLT1 [AT5G53460] or lcl_NC_003071.7_prot_NP_181655.1_6232 or lcl_NC_003071.7_prot_NP_850127.1_3830 or lcl_NC_003076.8_prot_NP_001190529.1_8283 or lcl_NC_003076.8_prot_NP_001190530.1_8284 or lcl_NC_003076.8_prot_NP_200158.2_8282 or lcl_NC_003076.8_prot_NP_568134.1_584 or lcl_NC_003076.8_prot_NP_850763.1_583
Subsystem: MetaCyc:L-glutamine degradation I

1. L-alanine:2-oxoglutarate aminotransferase, EC 2.6.1.2
   alpha-Ketoglutarate, 2-Oxoglutarate + L-Alanine <=> Pyruvate + Glutamate  (chloroplast)
   Genes: lcl_NC_003070.9_prot_NP_001031083.1_4394 or lcl_NC_003070.9_prot_NP_001031262.1_10741 or lcl_NC_003070.9_prot_NP_001031263.1_10742 or lcl_NC_003070.9_prot_NP_001077811.1_11022 or lcl_NC_003070.9_prot_NP_001185380.1_11020 or lcl_NC_003070.9_prot_NP_173173.3_3318 or lcl_NC_003070.9_prot_NP_177215.1_10739 or lcl_NC_003070.9_prot_NP_564192.2_4393 or lcl_NC_003070.9_prot_NP_565040.2_11021 or lcl_NC_003070.9_prot_NP_974122.1_10740
Subsystem: MetaCyc:L-alanine biosynthesis II

1. L-alanine:2-oxoglutarate aminotransferase, EC 2.6.1.2
   alpha-Ketoglutarate, 2-Oxoglutarate + L-Alanine <=> Pyruvate + Glutamate  (chloroplast)
   Genes: lcl_NC_003070.9_prot_NP_001031083.1_4394 or lcl_NC_003070.9_prot_NP_001031262.1_10741 or lcl_NC_003070.9_prot_NP_001031263.1_10742 or lcl_NC_003070.9_prot_NP_001077811.1_11022 or lcl_NC_003070.9_prot_NP_001185380.1_11020 or lcl_NC_003070.9_prot_NP_173173.3_3318 or lcl_NC_003070.9_prot_NP_177215.1_10739 or lcl_NC_003070.9_prot_NP_564192.2_4393 or lcl_NC_003070.9_prot_NP_565040.2_11021 or lcl_NC_003070.9_prot_NP_974122.1_10740
2. L-glutamate:NAD+ oxidoreductase (deaminating), EC 1.4.1.14, 1.4.1.2, 1.4.1.3
   H2O, water + NAD+ + Glutamate <=> NADH + Ammonia + alpha-Ketoglutarate, 2-Oxoglutarate + H+, proton  (chloroplast)
   Genes: lcl_NC_003076.8_prot_NP_001190529.1_8283 or lcl_NC_003076.8_prot_NP_001190530.1_8284 or lcl_NC_003076.8_prot_NP_200158.2_8282
   Note: Imported from aragem model, gpr from Uniprot
Subsystem: MetaCyc:L-alanine degradation II (to D-lactate)

1. L-alanine:2-oxoglutarate aminotransferase, EC 2.6.1.2
   alpha-Ketoglutarate, 2-Oxoglutarate + L-Alanine <=> Pyruvate + Glutamate  (chloroplast)
   Genes: lcl_NC_003070.9_prot_NP_001031083.1_4394 or lcl_NC_003070.9_prot_NP_001031262.1_10741 or lcl_NC_003070.9_prot_NP_001031263.1_10742 or lcl_NC_003070.9_prot_NP_001077811.1_11022 or lcl_NC_003070.9_prot_NP_001185380.1_11020 or lcl_NC_003070.9_prot_NP_173173.3_3318 or lcl_NC_003070.9_prot_NP_177215.1_10739 or lcl_NC_003070.9_prot_NP_564192.2_4393 or lcl_NC_003070.9_prot_NP_565040.2_11021 or lcl_NC_003070.9_prot_NP_974122.1_10740
Subsystem: MetaCyc:L-alanine degradation III

1. superoxide:superoxide oxidoreductase, EC 1.15.1.1
   2 H+, proton + 2 Superoxide <=> O2, oxygen + Hydrogen peroxide  (chloroplast)
   Genes: CSD2 [AT2G28190] or FSD3 [AT5G23310] or lcl_NC_003071.7_prot_NP_565666.1_3699
2. glutathione:hydrogen-peroxide oxidoreductase, EC 1.11.1.9
   Hydrogen peroxide + 2 Glutathione => 2 H2O, water + Glutathione disulfide  (chloroplast)
   Genes: lcl_NC_003075.7_prot_NP_001328811.1_5824 or lcl_NC_003075.7_prot_NP_194915.2_5823
   Note: Imported from aragem model, gpr from Uniprot
Subsystem: MetaCyc:reactive oxygen species degradation

1. superoxide:superoxide oxidoreductase, EC 1.15.1.1
   2 H+, proton + 2 Superoxide <=> O2, oxygen + Hydrogen peroxide  (chloroplast)
   Genes: CSD2 [AT2G28190] or FSD3 [AT5G23310] or lcl_NC_003071.7_prot_NP_565666.1_3699
Subsystem: MetaCyc:superoxide radicals degradation

1. (S)-malate:NAD+ oxidoreductase, EC 1.1.1.37
   NAD+ + Malate <=> NADH + Oxaloacetate + H+, proton  (chloroplast)
   Genes: MDH [AT3G47520] or lcl_NC_003074.8_prot_NP_190336.1_6484
Subsystem: MetaCyc:malate-oxaloacetate shuttle I

1. (S)-malate:NAD+ oxidoreductase, EC 1.1.1.37
   NAD+ + Malate <=> NADH + Oxaloacetate + H+, proton  (chloroplast)
   Genes: MDH [AT3G47520] or lcl_NC_003074.8_prot_NP_190336.1_6484
2. (S)-malate:NADP+ oxidoreductase, EC 1.1.1.82
   NADP+ + Malate <=> NADPH + Oxaloacetate + H+, proton  (chloroplast)
   Genes: AT5G58330 or lcl_NC_003076.8_prot_NP_568875.2_9173 or lcl_NC_003076.8_prot_NP_851214.1_9174 or lcl_NC_003076.8_prot_NP_974958.1_9175
Subsystem: MetaCyc:malate-oxaloacetate shuttle II

1. L-Aspartate:2-oxoglutarate aminotransferase, EC 2.6.1.1
   alpha-Ketoglutarate, 2-Oxoglutarate + Aspartate <=> Glutamate + Oxaloacetate  (chloroplast)
   Genes: AAT [AT2G22250] or ASP5 [AT4G31990] or lcl_NC_003071.7_prot_NP_001031394.1_2571 or lcl_NC_003071.7_prot_NP_565529.1_2570 or lcl_NC_003071.7_prot_NP_850022.1_2572 or lcl_NC_003075.7_prot_NP_001031767.1_5843 or lcl_NC_003075.7_prot_NP_001190885.1_5846 or lcl_NC_003075.7_prot_NP_194927.1_5844 or lcl_NC_003075.7_prot_NP_849483.1_5845
Subsystem: MetaCyc:L-aspartate biosynthesis

1. L-Aspartate:2-oxoglutarate aminotransferase, EC 2.6.1.1
   alpha-Ketoglutarate, 2-Oxoglutarate + Aspartate <=> Glutamate + Oxaloacetate  (chloroplast)
   Genes: AAT [AT2G22250] or ASP5 [AT4G31990] or lcl_NC_003071.7_prot_NP_001031394.1_2571 or lcl_NC_003071.7_prot_NP_565529.1_2570 or lcl_NC_003071.7_prot_NP_850022.1_2572 or lcl_NC_003075.7_prot_NP_001031767.1_5843 or lcl_NC_003075.7_prot_NP_001190885.1_5846 or lcl_NC_003075.7_prot_NP_194927.1_5844 or lcl_NC_003075.7_prot_NP_849483.1_5845
Subsystem: MetaCyc:L-aspartate degradation I

1. ATP:L-aspartate 4-phosphotransferase, EC 2.7.2.4
   Adenosine 5-triphosphate + Aspartate => Adenosine 5-diphosphate + Aspartyl-4-phosphate  (chloroplast)
   Genes: AK-HSDH I [AT1G31230] or AK3 [AT3G02020] or AK-HSDH II [AT4G19710] or AK-LYS1 [AT5G13280] or lcl_NC_003070.9_prot_NP_174408.1_5657 or lcl_NC_003074.8_prot_NP_186851.1_223 or lcl_NC_003075.7_prot_NP_193706.2_3413 or lcl_NC_003075.7_prot_NP_974576.1_3412 or lcl_NC_003076.8_prot_NP_001078581.1_2362 or lcl_NC_003076.8_prot_NP_001330615.1_2364 or lcl_NC_003076.8_prot_NP_196832.1_2210 or lcl_NC_003076.8_prot_NP_196910.1_2363
2. L-Aspartate-4-semialdehyde:NADP+ oxidoreductase (phosphorylating), EC 1.2.1.11
   NADP+ + Orthophosphate + Aspartate 4-semialdehyde <=> NADPH + H+, proton + Aspartyl-4-phosphate  (chloroplast)
Subsystem: MetaCyc:L-homoserine biosynthesis

1. ATP:CMP phosphotransferase, EC 2.7.4.14, 2.7.4.25
   Adenosine 5-triphosphate + Cytidine 5-monophosphate <=> Adenosine 5-diphosphate + CDP  (chloroplast)
   Note: Imported from aragem model, gpr from Uniprot
2. ATP:CDP phosphotransferase, EC 2.7.4.6
   Adenosine 5-triphosphate + CDP => Adenosine 5-diphosphate + Cytidine triphosphate  (chloroplast)
   Genes: NDPK2 [AT5G63310] or lcl_NC_003075.7_prot_NP_001190817.1_4229 or lcl_NC_003075.7_prot_NP_192839.1_1559 or lcl_NC_003075.7_prot_NP_567690.1_4233 or lcl_NC_003076.8_prot_NP_568970.2_10125
Subsystem: MetaCyc:CMP phosphorylation

1. acetyl-CoA:L-serine O-acetyltransferase, EC 2.3.1.30
   [FA0705] CoA 2:0 [Acetyl coenzyme A] + Serine => CoA + O-Acetyl-L-serine  (chloroplast)
   Genes: lcl_NC_003070.9_prot_NP_175988.1_8340 or lcl_NC_003074.8_prot_NP_187918.1_2361
2. O3-acetyl-L-serine:hydrogen-sulfide 2-amino-2-carboxyethyltransferase;, EC 2.5.1.47
   Hydrosulfide + O-Acetyl-L-serine => Acetate + Cysteine  (chloroplast)
   Genes: OASB [AT2G43750] or CS26 [AT3G03630] or lcl_NC_003071.7_prot_NP_001189745.1_6748 or lcl_NC_003071.7_prot_NP_181903.1_6747
Subsystem: MetaCyc:L-cysteine biosynthesis I

1. sn-Glycerol-3-phosphate:NAD+ 2-oxidoreductase, EC 1.1.1.8
   NADH + H+, proton + Dihydroxyacetone phosphate => NAD+ + sn-Glycerol 3-phosphate  (chloroplast)
   Genes: lcl_NC_003071.7_prot_NP_001324723.1_6111 or lcl_NC_003071.7_prot_NP_001324724.1_6109 or lcl_NC_003071.7_prot_NP_565939.1_6110 or lcl_NC_003076.8_prot_NP_198877.1_5857
Subsystem: MetaCyc:glycerol-3-phosphate shuttle

1. L-glutamate:L-cysteine gamma-ligase (ADP-forming), EC 6.3.2.2
   Adenosine 5-triphosphate + Glutamate + Cysteine => Adenosine 5-diphosphate + Orthophosphate + gamma-L-Glutamyl-L-cysteine  (chloroplast)
   Genes: GSH1 [AT4G23100] or lcl_NC_003075.7_prot_NP_001031701.1_4070 or lcl_NC_003075.7_prot_NP_001190808.1_4069 or lcl_NC_003075.7_prot_NP_194041.1_4068
2. gamma-L-glutamyl-L-cysteine:glycine ligase (ADP-forming), EC 6.3.2.3
   Adenosine 5-triphosphate + Glycine + gamma-L-Glutamyl-L-cysteine => Adenosine 5-diphosphate + Orthophosphate + Glutathione + 2 H+, proton  (chloroplast)
   Genes: GSH2 [AT5G27380] or lcl_NC_003076.8_prot_NP_568495.2_4672
   Note: Imported from aragem model, gpr from Uniprot
Subsystem: MetaCyc:glutathione biosynthesis

1. 3-hydroxypropanoate:NAD+ oxidoreductase, EC 1.1.1.59
   NAD+ + 3-Hydroxypropanoate <=> NADH + H+, proton + 3-Oxopropanoate  (chloroplast)
   Note: Evidence and GPR from Uniprot or BRENDA
2. Propanoate:CoA ligase (AMP-forming), EC 6.2.1.1
   Adenosine 5-triphosphate + CoA + 4 H+, proton + Propanoate => Diphosphate, Pyrophosphate + Adenosine 5-monophosphate + Propanoyl-CoA  (chloroplast)
   Genes: OPCL1 [AT1G20510] or lcl_NC_003076.8_prot_NP_001031974.2_5229 or lcl_NC_003076.8_prot_NP_001331094.1_5231 or lcl_NC_003076.8_prot_NP_001331095.1_5230 or lcl_NC_003076.8_prot_NP_001331096.1_5234 or lcl_NC_003076.8_prot_NP_001331097.1_5232 or lcl_NC_003076.8_prot_NP_198504.1_5233
Subsystem: MetaCyc:beta-alanine biosynthesis II

1. ATP:dADP phosphotransferase, EC 2.7.4.6
   Adenosine 5-triphosphate + dADP => Adenosine 5-diphosphate + dATP  (chloroplast)
   Genes: NDPK2 [AT5G63310] or lcl_NC_003075.7_prot_NP_001190817.1_4229 or lcl_NC_003075.7_prot_NP_192839.1_1559 or lcl_NC_003075.7_prot_NP_567690.1_4233 or lcl_NC_003076.8_prot_NP_568970.2_10125
Subsystem: MetaCyc:adenosine deoxyribonucleotides de novo biosynthesis I

1. Ferredoxin:NADP+ oxidoreductase, EC 1.18.1.2
   NADP+ + H+, proton + 2 Reduced ferredoxin <=> NADPH + 2 Oxidized ferredoxin  (chloroplast)
   Genes: (lcl_NC_003070.9_prot_NP_001077566.1_3790 or lcl_NC_003070.9_prot_NP_001319047.1_3792 or lcl_NC_003070.9_prot_NP_173431.1_3791 or lcl_NC_003076.8_prot_NP_001078805.1_10718) and (lcl_NC_003070.9_prot_NP_001319047.1_3792 or lcl_NC_003076.8_prot_NP_001078805.1_10718 or lcl_NC_003076.8_prot_NP_201420.1_10717)
Subsystem: MetaCyc:photosynthesis light reactions I (plastocyanin)

1. L-cystathionine L-homocysteine-lyase (deaminating; pyruvate-forming), EC 4.4.1.13
   H2O, water + Cystathionine => Ammonia + Pyruvate + Homocysteine  (chloroplast)
   Genes: lcl_NC_003074.8_prot_NP_001326867.1_8250 or lcl_NC_003074.8_prot_NP_001326868.1_8251 or lcl_NC_003074.8_prot_NP_191264.1_8249 or lcl_NC_003074.8_prot_NP_850712.1_8248 or lcl_NC_003074.8_prot_NP_850713.1_8252
2. L-serine hydro-lyase (adding homocysteine; L-cystathionine-forming), EC 4.2.1.22
   Serine + Homocysteine <=> H2O, water + Cystathionine  (chloroplast)
   Genes: lcl_NC_003071.7_prot_NP_001189745.1_6748 or lcl_NC_003071.7_prot_NP_181903.1_6747 or lcl_NC_003074.8_prot_NP_191535.2_8750 or lcl_NC_003074.8_prot_NP_851022.1_8748
   Note: Evidence and GPR from Uniprot or BRENDA
Subsystem: MetaCyc:homocysteine and cysteine interconversion

1. prephenate hydro-lyase (decarboxylating; phenylpyruvate-forming), EC 4.2.1.91, 4.2.1.51
   H+, proton + Prephenate <=> H2O, water + CO2, carbon dioxide + Phenylpyruvate  (chloroplast)
   Genes: ADT6 [AT1G08250] or PD1 [AT2G27820] or ADT5 [AT5G22630] or lcl_NC_003070.9_prot_NP_001031024.1_2275 or lcl_NC_003070.9_prot_NP_172644.1_2274 or lcl_NC_003070.9_prot_NP_563809.1_1529 or lcl_NC_003071.7_prot_NP_180350.1_3641 or lcl_NC_003074.8_prot_NP_001325505.1_1359 or lcl_NC_003074.8_prot_NP_187420.1_1360 or lcl_NC_003074.8_prot_NP_190058.1_6000 or lcl_NC_003074.8_prot_NP_974249.1_1361 or lcl_NC_003076.8_prot_NP_197655.1_3818
Subsystem: MetaCyc:L-phenylalanine biosynthesis III (cytosolic, plants)

1. ATP:carbamate phosphotransferase, EC 6.3.5.5
   Adenosine 5-triphosphate + Carbamate <=> Adenosine 5-diphosphate + H+, proton + Carbamoyl phosphate  (chloroplast)
   Genes: CARA [AT3G27740] or lcl_NC_003070.9_prot_NP_564338.1_5413 or lcl_NC_003074.8_prot_NP_001078218.1_5213 or lcl_NC_003074.8_prot_NP_566824.1_5214
2. Carbamoyl-phosphate:L-ornithine carbamoyltransferase, EC 2.1.3.3
   L-Ornithine + Carbamoyl phosphate <=> Orthophosphate + L-Citrulline  (chloroplast)
   Genes: OTC [AT1G75330] or lcl_NC_003070.9_prot_NP_177667.1_11562
Subsystem: MetaCyc:L-citrulline degradation

1. H-Ser kinase, EC 2.7.1.39
   Adenosine 5-triphosphate + Homoserine => Adenosine 5-diphosphate + H+, proton + O-Phosphohomoserine  (chloroplast)
   Genes: HSK [AT2G17265] or lcl_NC_003071.7_prot_NP_179318.1_1668
2. O-phospho-L-homoserine phosphate-lyase (adding water;L-threonine-forming), EC 4.2.3.1
   H2O, water + O-Phosphohomoserine => Orthophosphate + L-Threonine  (chloroplast)
   Genes: AT1G72810 or MTO2 [AT4G29840] or lcl_NC_003070.9_prot_NP_565047.1_11118 or lcl_NC_003075.7_prot_NP_194713.1_5414
Subsystem: MetaCyc:L-threonine biosynthesis

1. Phosphoenolpyruvate:D-erythrose-4-phosphate C-(1-carboxyvinyl)transferase (phosphate hydrolysing, 2-carboxy-2-oxoethyl-forming), EC 2.5.1.54
   H2O, water + Phosphoenolpyruvate + Erythrose 4-phosphate <=> Orthophosphate + 3-Deoxy-D-arabino-heptulosonate-7-phosphate  (chloroplast)
   Genes: AT1G22410 or DHS2 [AT4G33510] or DHS1 [AT4G39980] or lcl_NC_003070.9_prot_NP_173657.1_4217 or lcl_NC_003075.7_prot_NP_001320125.1_6177 or lcl_NC_003075.7_prot_NP_195077.1_6176 or lcl_NC_003075.7_prot_NP_195708.1_7403
2. 2-Dehydro-3-deoxy-D-arabino-heptonate 7-phosphate phosphate-lyase (cyclyzing), EC 4.2.3.4
   3-Deoxy-D-arabino-heptulosonate-7-phosphate => Orthophosphate + 3-Dehydroquinate  (chloroplast)
   Genes: AT5G66120 or lcl_NC_003076.8_prot_NP_569029.1_10701 or lcl_NC_003076.8_prot_NP_851279.1_10702
Subsystem: MetaCyc:3-dehydroquinate biosynthesis I

1. alpha-D-Glucose 6-phosphate ketol-isomerase, EC 5.3.1.9
   alpha-D-Glucose 6-phosphate <=> D-Fructose 6-phosphate  (chloroplast)
   Genes: PGI1 [AT4G24620] or lcl_NC_003075.7_prot_NP_001078444.1_4396 or lcl_NC_003075.7_prot_NP_194193.2_4395
2. D-mannose-6-phosphate aldose-ketose-isomerase, EC 5.3.1.8
   2 H+, proton + D-Mannose 6-phosphate => D-Fructose 6-phosphate  (chloroplast)
   Genes: Potri.004G099100 or Potri.017G115500
   Note: Evidence and GPR from Uniprot or BRENDA
Subsystem: MetaCyc:GDP-mannose biosynthesis

1. 3-dehydroquinate hydro-lyase, EC 4.2.1.10
   3-Dehydroquinate <=> H2O, water + 3-Dehydroshikimate  (chloroplast)
   Genes: lcl_NC_003074.8_prot_NP_187286.1_1090
Subsystem: MetaCyc:gallate biosynthesis

1. (spontaneous)
   L-glutamic <=> H2O, water + H+, proton + (S)-1-pyrroline-5-carboxylate  (chloroplast)
2. L-arginine amidinohydrolase, EC 3.5.3.1
   H2O, water + L-Arginine <=> L-Ornithine + Urea  (chloroplast)
   Genes: lcl_NC_003075.7_prot_NP_001031599.1_1202 or lcl_NC_003075.7_prot_NP_192626.1_1201 or lcl_NC_003075.7_prot_NP_192629.1_1213
   Note: Imported from aragem model, gpr from Uniprot
Subsystem: MetaCyc:L-arginine degradation VI (arginase 2 pathway)

1. (spontaneous)
   L-glutamic <=> H2O, water + H+, proton + (S)-1-pyrroline-5-carboxylate  (chloroplast)
Subsystem: MetaCyc:L-proline biosynthesis III (from L-ornithine)

1. (spontaneous)
   L-glutamic <=> H2O, water + H+, proton + (S)-1-pyrroline-5-carboxylate  (chloroplast)
Subsystem: MetaCyc:L-proline degradation I

1. carotenoid beta-end group lyase (decyclizing), EC 5.5.1.19
   Lycopene => gamma-carotene  (chloroplast)
   Genes: lcl_NC_003074.8_prot_NP_001078131.1_1785 or lcl_NC_003074.8_prot_NP_187634.1_1784
2. carotenoid beta-end group lyase (decyclizing), EC 5.5.1.19
   gamma-carotene => beta-Carotene  (chloroplast)
   Genes: lcl_NC_003074.8_prot_NP_001078131.1_1785 or lcl_NC_003074.8_prot_NP_187634.1_1784
Subsystem: MetaCyc:beta-carotene biosynthesis

1. S-adenosyl-L-homocysteine hydrolase, EC 3.13.2.1
   H2O, water + Adenosylhomocysteine => Homocysteine + Adenosine  (chloroplast)
   Genes: Potri.001G320500 or Potri.017G059400
   Note: Evidence and GPR from Uniprot or BRENDA
2. 5-Methyltetrahydropteroyltri-L-glutamate:L-homocysteine S-methyltransferase, EC 2.1.1.14
   Homocysteine + 5-Methyltetrahydropteroyltri-L-glutamate => L-Methionine + Tetrahydropteroyltri-L-glutamate  (chloroplast)
   Genes: MS3 [AT5G20980] or lcl_NC_003074.8_prot_NP_001118564.1_559 or lcl_NC_003074.8_prot_NP_187028.1_558 or lcl_NC_003074.8_prot_NP_850507.1_560 or lcl_NC_003076.8_prot_NP_001078599.1_3057 or lcl_NC_003076.8_prot_NP_001078611.1_3630 or lcl_NC_003076.8_prot_NP_197294.1_3058 or lcl_NC_003076.8_prot_NP_197598.2_3631
Subsystem: MetaCyc:S-adenosyl-L-methionine salvage II

1. zeaxanthin,NADH:oxygen oxidoreductase, EC 1.14.15.21
   O2, oxygen + 2 H+, proton + 2 Reduced ferredoxin + Zeaxanthin => H2O, water + 2 Oxidized ferredoxin + Antheraxanthin  (chloroplast)
   Genes: ABA1 [AT5G67030] or lcl_NC_003076.8_prot_NP_201504.2_10893 or lcl_NC_003076.8_prot_NP_851285.1_10892
2. zeaxanthin,NADH:oxygen oxidoreductase, EC 1.14.15.21
   O2, oxygen + 2 H+, proton + 2 Reduced ferredoxin + Antheraxanthin => H2O, water + 2 Oxidized ferredoxin + Violaxanthin  (chloroplast)
   Genes: ABA1 [AT5G67030] or lcl_NC_003076.8_prot_NP_201504.2_10893 or lcl_NC_003076.8_prot_NP_851285.1_10892
Subsystem: MetaCyc:violaxanthin, antheraxanthin and zeaxanthin interconversion

1. violaxanthin-neoxanthin isomerase (epoxide-opening), EC 5.3.99.9
   Violaxanthin <=> neoxanthin  (chloroplast)
2. rxn04758, EC 1.14.15.24
   neoxanthin <=> 9'-cis-Neoxanthin  (chloroplast)
   Genes: lcl_NC_003075.7_prot_NP_001031715.1_4625 or lcl_NC_003075.7_prot_NP_001320065.1_4624 or lcl_NC_003075.7_prot_NP_194300.1_4623 or lcl_NC_003076.8_prot_NP_200070.1_8108
Subsystem: MetaCyc:neoxanthin biosynthesis

1. 9'-cis-Neoxanthin:9-cis-epoxycarotenoid dioxygenase, EC 1.13.11.51
   O2, oxygen + 9'-cis-Neoxanthin <=> Xanthoxin + C25-Allenic-apo-aldehyde  (chloroplast)
   Genes: NCED3 [AT3G14440] or NCED2 [AT4G18350] or lcl_NC_003074.8_prot_NP_188062.1_2666
Subsystem: MetaCyc:abscisic acid biosynthesis

1. beta-carotene,reduced ferredoxin [iron-sulfur] cluster:oxygen 3-oxidoreductase, EC 1.14.15.24
   O2, oxygen + 2 H+, proton + 2 Reduced ferredoxin + beta-Carotene => H2O, water + 2 Oxidized ferredoxin + beta-Cryptoxanthin  (chloroplast)
   Genes: lcl_NC_003075.7_prot_NP_001031715.1_4625 or lcl_NC_003075.7_prot_NP_001320065.1_4624 or lcl_NC_003075.7_prot_NP_194300.1_4623 or lcl_NC_003076.8_prot_NP_200070.1_8108
2. beta-cryptoxanthin,reduced ferredoxin [iron-sulfur] cluster:oxygen 3-oxidoreductase, EC 1.14.15.24
   O2, oxygen + 2 H+, proton + 2 Reduced ferredoxin + beta-Cryptoxanthin => H2O, water + 2 Oxidized ferredoxin + Zeaxanthin  (chloroplast)
   Genes: lcl_NC_003075.7_prot_NP_001031715.1_4625 or lcl_NC_003075.7_prot_NP_001320065.1_4624 or lcl_NC_003075.7_prot_NP_194300.1_4623 or lcl_NC_003076.8_prot_NP_200070.1_8108
Subsystem: MetaCyc:zeaxanthin biosynthesis

1. L-ascorbate peroxidase, EC 1.11.1.11
   Hydrogen peroxide + 2 Ascorbate => 2 H2O, water + 2 Monodehydroascorbate  (chloroplast)
   Genes: TAPX [AT1G77490] or SAPX [AT4G08390] or lcl_NC_003070.9_prot_NP_001321064.1_11940 or lcl_NC_003070.9_prot_NP_177873.1_11941 or lcl_NC_003075.7_prot_NP_001078356.2_1134 or lcl_NC_003075.7_prot_NP_001190690.1_1133 or lcl_NC_003075.7_prot_NP_001319883.1_1130 or lcl_NC_003075.7_prot_NP_192579.1_1131 or lcl_NC_003075.7_prot_NP_974520.1_1132
Subsystem: MetaCyc:ascorbate glutathione cycle

1. carbonate hydro-lyase (carbon-dioxide-forming), EC 4.2.1.1
   H+, proton + Bicarbonate <=> H2O, water + CO2, carbon dioxide  (chloroplast)
   Genes: CA1 [AT3G01500] or BCA5 [AT4G33580] or lcl_NC_003074.8_prot_NP_001326777.1_118 or lcl_NC_003074.8_prot_NP_186799.2_115 or lcl_NC_003074.8_prot_NP_850490.1_116 or lcl_NC_003074.8_prot_NP_850491.1_117 or lcl_NC_003076.8_prot_NP_001031883.1_2491 or lcl_NC_003076.8_prot_NP_001031884.1_2493 or lcl_NC_003076.8_prot_NP_001078583.1_2494 or lcl_NC_003076.8_prot_NP_001330235.1_2495 or lcl_NC_003076.8_prot_NP_001330236.1_2496 or lcl_NC_003076.8_prot_NP_001330237.1_2497 or lcl_NC_003076.8_prot_NP_001330238.1_2498 or lcl_NC_003076.8_prot_NP_568303.2_2492 or lcl_NC_003076.8_prot_NP_974782.1_2499
Subsystem: MetaCyc:CO2 fixation into oxaloacetate (anaplerotic)

1. carbonate hydro-lyase (carbon-dioxide-forming), EC 4.2.1.1
   H+, proton + Bicarbonate <=> H2O, water + CO2, carbon dioxide  (chloroplast)
   Genes: CA1 [AT3G01500] or BCA5 [AT4G33580] or lcl_NC_003074.8_prot_NP_001326777.1_118 or lcl_NC_003074.8_prot_NP_186799.2_115 or lcl_NC_003074.8_prot_NP_850490.1_116 or lcl_NC_003074.8_prot_NP_850491.1_117 or lcl_NC_003076.8_prot_NP_001031883.1_2491 or lcl_NC_003076.8_prot_NP_001031884.1_2493 or lcl_NC_003076.8_prot_NP_001078583.1_2494 or lcl_NC_003076.8_prot_NP_001330235.1_2495 or lcl_NC_003076.8_prot_NP_001330236.1_2496 or lcl_NC_003076.8_prot_NP_001330237.1_2497 or lcl_NC_003076.8_prot_NP_001330238.1_2498 or lcl_NC_003076.8_prot_NP_568303.2_2492 or lcl_NC_003076.8_prot_NP_974782.1_2499
2. carbamate hydro-lyase;, EC 4.2.1.104
   H+, proton + Bicarbonate + Cyanate => CO2, carbon dioxide + Carbamate  (chloroplast)
   Genes: Potri.010G068200
   Note: Evidence and GPR from Uniprot or BRENDA
Subsystem: MetaCyc:cyanate degradation

1. ATP sulfurylase, EC 2.7.7.4
   Adenosine 5-triphosphate + Sulfate + H+, proton => Diphosphate, Pyrophosphate + Adenosine 5-phosphosulfate  (chloroplast)
   Genes: APS2 [AT1G19920] or APS1 [AT3G22890] or APS3 [AT4G14680] or APS4 [AT5G43780] or lcl_NC_003070.9_prot_NP_564099.1_3777 or lcl_NC_003074.8_prot_NP_188929.1_4268 or lcl_NC_003075.7_prot_NP_001329676.1_2299 or lcl_NC_003075.7_prot_NP_193204.1_2300 or lcl_NC_003076.8_prot_NP_199191.1_6429
2. ATP:adenylylsulfate 3'-phosphotransferase, EC 2.7.1.25
   Adenosine 5-triphosphate + 3 H+, proton + Adenosine 5-phosphosulfate => Adenosine 5-diphosphate + 3'-Phosphoadenylyl sulfate  (chloroplast)
   Genes: APK [AT2G14750] or lcl_NC_003071.7_prot_NP_179082.1_1301 or lcl_NC_003075.7_prot_NP_195704.1_7395 or lcl_NC_003076.8_prot_NP_001331607.1_10979 or lcl_NC_003076.8_prot_NP_001331608.1_10978 or lcl_NC_003076.8_prot_NP_569050.1_10977
   Note: Imported from aragem model, gpr from Uniprot
Subsystem: MetaCyc:sulfate activation for sulfonation